One subsystem of AGORA2 Paenibacillus sp ICGEB2008, a genome-scale metabolic model of Paenibacillus sp ICGEB2008, version 2.01: 14 reactions and 28 genes.
Reactions are grouped by the subsystem they have in other AGORA2 strains.

1. D-Fructose 1-Phosphate D-Glyceraldehyde-3-Phosphate-Lyase, EC 4.1.2.13
   D-Fructose 1-phosphate <-> Dihydroxyacetone phosphate + D-Glyceraldehyde  (cytoplasm)
   Genes: Paenibacillus_sp_ICGEB2008__.RAST.CDS.2771
   Rhea 30854; KEGG R02568; MetaNetX MNXR99460

2. Rhamnulose-1-phosphate aldolase, EC 4.1.2.19
   L-Rhamnulose 1-phosphate <-> Dihydroxyacetone phosphate + (S)-lactaldehyde  (cytoplasm)
   Genes: (Paenibacillus_sp_ICGEB2008__.RAST.CDS.5001 and Paenibacillus_sp_ICGEB2008__.RAST.CDS.5001) or Paenibacillus_sp_ICGEB2008__.RAST.CDS.910
   MetaNetX MNXR84117

3. mannitol-1-phosphate 5-dehydrogenase, EC 1.1.1.17
   D-Mannitol 1-phosphate + NAD+ <-> D-Fructose 6-phosphate + H+ + NADH  (cytoplasm)
   Genes: Paenibacillus_sp_ICGEB2008__.RAST.CDS.1937
   MetaNetX MNXR83262

4. D-Fructose-6-phosphate D-erythrose-4-phosphate-lyase, EC 4.1.2.22
   D-Fructose 6-phosphate + phosphate -> Acetyl phosphate + D-Erythrose 4-phosphate + H2O  (cytoplasm)
   Genes: Paenibacillus_sp_ICGEB2008__.RAST.CDS.3865
   MetaNetX MNXR84793

5. Mannose-6-Phosphate Isomerase, EC 5.3.1.8
   D-Mannose 6-phosphate <-> D-Fructose 6-phosphate  (cytoplasm)
   Genes: Paenibacillus_sp_ICGEB2008__.RAST.CDS.4994 or Paenibacillus_sp_ICGEB2008__.RAST.CDS.3618 or Paenibacillus_sp_ICGEB2008__.RAST.CDS.1724
   KEGG R01819; MetaNetX MNXR101382

6. Mannose-1-Phosphate Guanylyltransferase (GDP), EC 2.7.7.22
   GDP + H+ + D-Mannose 1-phosphate -> GDP-alpha-D-mannose(2-) + phosphate  (cytoplasm)
   Genes: Paenibacillus_sp_ICGEB2008__.RAST.CDS.1479 or Paenibacillus_sp_ICGEB2008__.RAST.CDS.3032 or Paenibacillus_sp_ICGEB2008__.RAST.CDS.5052
   Rhea 12908; KEGG R00883; MetaNetX MNXR101376

7. GDP-D-Mannose Dehydratase, EC 4.2.1.47
   GDP-alpha-D-mannose(2-) -> GDP-4-dehydro-6-deoxy-alpha-D-mannose(2-) + H2O  (cytoplasm)
   Genes: Paenibacillus_sp_ICGEB2008__.RAST.CDS.1489
   Rhea 23823; KEGG R00888; MetaNetX MNXR100377

8. GDP-L-Fucose Synthase, EC 1.1.1.271
   GDP-4-dehydro-6-deoxy-alpha-D-mannose(2-) + H+ + NADPH -> GDP-L-fucose(2-) + NADP+  (cytoplasm)
   Genes: Paenibacillus_sp_ICGEB2008__.RAST.CDS.1488
   Rhea 18888; KEGG R05692; MetaNetX MNXR100108

9. Alpha-galactosidase (EC 3.2.1.22)
   H2O + mannotriose (beta-1,4) <-> D-Galactose + Melibiose  (cytoplasm)
   Genes: Paenibacillus_sp_ICGEB2008__.RAST.CDS.2307 or Paenibacillus_sp_ICGEB2008__.RAST.CDS.2308 or Paenibacillus_sp_ICGEB2008__.RAST.CDS.1317 or Paenibacillus_sp_ICGEB2008__.RAST.CDS.2135 or Paenibacillus_sp_ICGEB2008__.RAST.CDS.1280 or Paenibacillus_sp_ICGEB2008__.RAST.CDS.4944 or Paenibacillus_sp_ICGEB2008__.RAST.CDS.4249
   MetaNetX MNXR79744

10. Phosphomannomutase, EC 5.4.2.8
   D-Mannose 1-phosphate <-> D-Mannose 6-phosphate  (cytoplasm)
   Genes: Paenibacillus_sp_ICGEB2008__.RAST.CDS.2546
   Rhea 11143; KEGG R01818; MetaNetX MNXR101729

11. L-rhamnose isomerase, EC 5.3.1.14
   L-Rhamnose <-> L-Rhamnulose  (cytoplasm)
   Genes: Paenibacillus_sp_ICGEB2008__.RAST.CDS.911 or Paenibacillus_sp_ICGEB2008__.RAST.CDS.5002
   MetaNetX MNXR4630

12. rhamnulokinase, EC 2.7.1.5
   ATP + L-Rhamnulose -> ADP + H+ + L-Rhamnulose 1-phosphate  (cytoplasm)
   Genes: Paenibacillus_sp_ICGEB2008__.RAST.CDS.5003 or Paenibacillus_sp_ICGEB2008__.RAST.CDS.912
   MetaNetX MNXR4631

13. xylose isomerase, EC 5.3.1.5
   D-glucose <-> D-Fructose  (cytoplasm)
   Genes: Paenibacillus_sp_ICGEB2008__.RAST.CDS.711
   MetaNetX MNXR93649

14. Hexokinase (D-Fructose:ATP), EC 2.7.1.1, 2.7.1.4
   ATP + D-Fructose -> ADP + D-Fructose 6-phosphate + H+  (cytoplasm)
   Genes: Paenibacillus_sp_ICGEB2008__.RAST.CDS.1774 or Paenibacillus_sp_ICGEB2008__.RAST.CDS.2240
   KEGG R00867; MetaNetX MNXR100614

Genes: Paenibacillus_sp_ICGEB2008__.RAST.CDS.3865, Paenibacillus_sp_ICGEB2008__.RAST.CDS.2771, Paenibacillus_sp_ICGEB2008__.RAST.CDS.1488, Paenibacillus_sp_ICGEB2008__.RAST.CDS.1489, Paenibacillus_sp_ICGEB2008__.RAST.CDS.1774, Paenibacillus_sp_ICGEB2008__.RAST.CDS.2240, Paenibacillus_sp_ICGEB2008__.RAST.CDS.1937, Paenibacillus_sp_ICGEB2008__.RAST.CDS.1479, Paenibacillus_sp_ICGEB2008__.RAST.CDS.3032, Paenibacillus_sp_ICGEB2008__.RAST.CDS.5052, Paenibacillus_sp_ICGEB2008__.RAST.CDS.4994, Paenibacillus_sp_ICGEB2008__.RAST.CDS.3618, Paenibacillus_sp_ICGEB2008__.RAST.CDS.1724, Paenibacillus_sp_ICGEB2008__.RAST.CDS.2307, Paenibacillus_sp_ICGEB2008__.RAST.CDS.2308, Paenibacillus_sp_ICGEB2008__.RAST.CDS.1317, Paenibacillus_sp_ICGEB2008__.RAST.CDS.2135, Paenibacillus_sp_ICGEB2008__.RAST.CDS.1280, Paenibacillus_sp_ICGEB2008__.RAST.CDS.4944, Paenibacillus_sp_ICGEB2008__.RAST.CDS.4249, Paenibacillus_sp_ICGEB2008__.RAST.CDS.2546, Paenibacillus_sp_ICGEB2008__.RAST.CDS.911, Paenibacillus_sp_ICGEB2008__.RAST.CDS.5002, Paenibacillus_sp_ICGEB2008__.RAST.CDS.5003, Paenibacillus_sp_ICGEB2008__.RAST.CDS.912, Paenibacillus_sp_ICGEB2008__.RAST.CDS.5001, Paenibacillus_sp_ICGEB2008__.RAST.CDS.910, Paenibacillus_sp_ICGEB2008__.RAST.CDS.711

Subsystem: Fructose and mannose metabolism